AGORA2 Corynebacterium accolens AH4003: Lysine metabolism
Organism: Corynebacterium accolens AH4003
5 reactions and 4 genes.

1. L-2-Amino-6-oxopimelate conversion to 2,3,4,5-Tetrahydrodipicolinate (spontaneous) (L2A6ODs)
   L-2-Amino-6-oxopimelate => H2O + H+ + 2,3,4,5-Tetrahydrodipicolinate  (cytosol)

2. tetrahydrodipicolinate succinylase (THDPS), EC 2.3.1.117
   H2O + Succinyl-CoA + 2,3,4,5-Tetrahydrodipicolinate => CoA + N-Succinyl-2-L-amino-6-oxoheptanedioate  (cytosol)
   Genes: COM45_RS05460

3. succinyl-diaminopimelate desuccinylase (SDPDS), EC 3.5.1.18
   H2O + N-Succinyl-LL-2,6-diaminoheptanedioate => LL-2,6-Diaminoheptanedioate + Succinate  (cytosol)
   Genes: COM45_RS05470

4. diaminopimelate epimerase (DAPE), EC 5.1.1.7
   LL-2,6-Diaminoheptanedioate <=> meso-2,6-Diaminoheptanedioate  (cytosol)
   Genes: COM45_RS09855

5. diaminopimelate decarboxylase (DAPDC), EC 4.1.1.20
   meso-2,6-Diaminoheptanedioate + H+ => CO2 + L-lysine  (cytosol)
   Genes: COM45_RS06095